Fischerella-sp-NIES-3754 (paromita98/RECONSTRUCTION-OF-GENOME-SCALE-METABOLIC-MODEL): beta-alanine degradation II
Organism: an organism or community that the file does not name
5 reactions and 2 genes.

reaction | equation | compartment | EC | gene rule | PMID
3-Oxopropanoate:NAD+ oxidoreductase (decarboxylating, CoA-acetylating) | NAD + CoA + 3-Oxopropanoate => CO2 + NADH + Acetyl-CoA | cytosol | 1.2.1.18 | NZ_AP017305_1_2874673_2876103 or NZ_AP017305_1_5583304_5581871 | -
3-Oxopropanoate:NADP+ oxidoreductase (decarboxylating, CoA-acetylating) | NADP + CoA + 3-Oxopropanoate => CO2 + NADPH + Acetyl-CoA | cytosol | 1.2.1.18 | NZ_AP017305_1_2874673_2876103 or NZ_AP017305_1_5583304_5581871 | -
3-oxopropanoate:NADP+ oxidoreductase (CoA-malonylating) | NADP + CoA + 3-Oxopropanoate <=> H+ + NADPH + Malonyl-CoA | cytosol | 1.2.1.18 | NZ_AP017305_1_2874673_2876103 or NZ_AP017305_1_5583304_5581871 | -
L-Alanine:3-oxopropanoate aminotransferase | L-Alanine + 3-Oxopropanoate <=> Pyruvate + beta-Alanine | cytosol | 2.6.1.18 | - | -
L-Alanine:3-oxopropanoate aminotransferase | L-Alanine + 3-Oxo-2-methylpropanoate <=> Pyruvate + L-3-Amino-isobutyrate | cytosol | 2.6.1.18 | - | -